One subsystem of Lactobacillus plantarum strain RI-393 (Tjmoutinho/Lactobacillus), a genome-scale metabolic model of Lactiplantibacillus plantarum: 3 reactions and 2 genes.
The model file names no subsystems; reactions are grouped by the subsystem or pathway that their identifiers have in BiGG, VMH, KEGG or MetaCyc, so a group may be only a fragment of its pathway.

1. GTP 7,8-8,9-dihydrolase, EC 3.5.4.16
   H2O + GTP → Formate + H+ + 7,8-Dihydroneopterin 3'-triphosphate  (cytosol)
   Genes: 1590_._620_._peg_._2446 or 1590_._620_._peg_._3096

2. 1,4-dihydroxy-2-naphthoate octaprenyltransferase, EC 2.5.1.74
   1-4-Dihydroxy-2-naphthoate + Farnesylfarnesylgeraniol → CO2 + PPi + 2-Demethylmenaquinol 8  (cytosol)

3. S-adenosylmethione:2-demthylmenaquinole methyltransferase (menaquinone 8), EC 2.1.1.163
   S-Adenosyl-L-methionine + 2-Demethylmenaquinol 8 → S-Adenosyl-homocysteine + H+ + Menaquinol 8  (cytosol)

Genes: 1590_._620_._peg_._2446, 1590_._620_._peg_._3096

Subsystem: superpathway of chorismate metabolism